Flavonoid, isoflavonoid, and polyphenol metabolism in Salmonella enterica subsp enterica serovar Heidelberg str 41566
Subsystem of AGORA2 Salmonella enterica subsp enterica serovar Heidelberg str 41566, a genome-scale metabolic model of Salmonella enterica subsp enterica serovar Heidelberg str 41566, version 2.01. It holds 21 reactions and 19 genes.

- S-Adenosyl-L-methionine + zymosterol <=> S-Adenosyl-L-homocysteine + Fecosterol + H+ in the cytosol. S-Adenosyl-L-methionine:zymosterol C-methyltransferase, encoded by SEEH1566_RS26105 or WP_000816247.1.
- S-Adenosyl-L-methionine + Cycloartenol <=> 24-Methylenecycloartanol + S-Adenosyl-L-homocysteine + H+ in the cytosol. S-Adenosyl-L-methionine: Cycloartenol Methyltransferase, encoded by WP_000816247.1 or SEEH1566_RS26105.
- Protein N6,N6-dimethyl-L-lysine + S-Adenosyl-L-methionine <=> Protein N6,N6,N6-trimethyl-L-lysine + S-Adenosyl-L-homocysteine in the cytosol. S-Adenosyl-L-methionine:cytochrome-c-L-lysine N6-methyltransferase, encoded by SEEH1566_RS47560.
- S-Adenosyl-L-methionine + Calmodulin L-lysine <=> S-Adenosyl-L-homocysteine + Calmodulin N6-methyl-L-lysine + H+ in the cytosol. S-Adenosyl-L-methionine:calmodulin-L-lysine N6-methyltransferase, encoded by SEEH1566_RS47560.
- 16-Methoxy-2,3-dihydro-3-hydroxytabersonine + S-Adenosyl-L-methionine <=> S-Adenosyl-L-homocysteine + Deacetoxyvindoline + H+ in the cytosol. S-adenosyl-L-methionine:16-methoxy-2,3-dihydro-3-hydroxytabersonine N-methyltransferase, encoded by WP_000805487.1 or SEEH1566_RS35070.
- S-Adenosyl-L-methionine + Apigenin <=> Acacetin + S-Adenosyl-L-homocysteine + H+ in the cytosol. S-Adenosyl-L-methionine:5,7,4-trihydroxyflavone 4-O-methyltransferase, encoded by SEEH1566_RS38340 or WP_000098879.1.
- Caffeoyl-CoA + Pelargonidin 3,5-di-beta-D-glucoside <=> CoA + H+ + Pelargonidin 3-glucoside 5-caffeoylglucoside in the cytosol. hydroxycinnamoyl-CoA:anthocyanidin 3,5-diglucoside 5-O-glucoside-6-O-hydroxycinnamoyltransferase, encoded by SEEH1566_RS36680.
- Caffeoyl-CoA + Delphinidin 3,5-diglucoside <=> CoA + Delphinidin 3-glucoside 5-caffoyl-glucoside + H+ in the cytosol. hydroxycinnamoyl-CoA:anthocyanidin 3,5-diglucoside 5-O-glucoside-6-O-hydroxycinnamoyltransferase, encoded by SEEH1566_RS36680.
- 4-coumaroyl-CoA(4-) + Pelargonidin 3,5-di-beta-D-glucoside <=> Pelargonidin 3-O-beta-D-glucoside 5-O-(6-coumaroyl-beta-D-glucoside) + CoA in the cytosol. hydroxycinnamoyl-CoA:anthocyanidin 3,5-diglucoside 5-O-glucoside-6-O-hydroxycinnamoyltransferase, encoded by SEEH1566_RS36680.
- 4-coumaroyl-CoA(4-) + Delphinidin 3,5-diglucoside <=> Delphinidin 3-O-beta-D-glucoside 5-O-(6-coumaroyl-beta-D-glucoside) + CoA in the cytosol. hydroxycinnamoyl-CoA:anthocyanidin 3,5-diglucoside 5-O-glucoside-6-O-hydroxycinnamoyltransferase, encoded by SEEH1566_RS36680.
- Caffeoyl-CoA + Cyanin <=> Cyanidin 3-glucoside 5-caffeoylglucoside + CoA + H+ in the cytosol. hydroxycinnamoyl-CoA:anthocyanidin 3,5-diglucoside 5-O-glucoside-6-O-hydroxycinnamoyltransferase, encoded by SEEH1566_RS36680.
- 4-coumaroyl-CoA(4-) + Cyanin <=> Cyanidin 3-O-beta-D-glucoside 5-O-(6-coumaroyl-beta-D-glucoside) + CoA in the cytosol. hydroxycinnamoyl-CoA:anthocyanidin 3,5-diglucoside 5-O-glucoside-6-O-hydroxycinnamoyltransferase, encoded by SEEH1566_RS36680.
- Kievitone hydrate <=> H2O + Kievitone in the cytosol. Kievitone-hydrate hydro-lyase, encoded by SEEH1566_RS39745.
- anthranilate + Malonyl-CoA <=> CoA + N-Malonylanthranilate in the cytosol. Malonyl-CoA:anthranilate N-malonyltransferase, encoded by SEEH1566_RS35225 or WP_001186674.1.
- NAD+ + (R)-Mandelate <=> Benzoylformate + H+ + NADH in the cytosol. (R)-mandelate:NAD+ 2-oxidoreductase, encoded by SEEH1566_RS33630 or WP_000799940.1 or WP_001289138.1.
- H2O + H+ + O2 + RCH2NH2 => Aldehyde + Hydrogen peroxide + Ammonium in the cytosol. RCH2NH2:oxygen oxidoreductase(deaminating)(flavin-containing), encoded by WP_001094307.1.
- O2 + Quercetin <=> 2-Protocatechoylphloroglucinolcarboxylate + carbon monoxide in the cytosol. quercetin:oxygen 2,3-oxidoreductase (decyclizing), encoded by WP_000809973.1 or WP_000639789.1.
- H2O + NAD+ + (R)-(+)-Citronellal <=> Citronellate + 2 H+ + NADH in the cytosol. (R)-(+)-Citronellal:NAD+ Oxidoreductase, encoded by WP_000799940.1 or SEEH1566_RS33630 or WP_001289138.1.
- H2O + NAD+ + (S)-3,7-Dimethyloct-6-enal <=> Citronellate + 2 H+ + NADH in the cytosol. (S)-(-)-Citronellal:NAD+ Oxidoreductase, encoded by SEEH1566_RS33630 or WP_000799940.1 or WP_001289138.1.
- Violaxanthin <=> Neoxanthin in the cytosol. violaxanthin-neoxanthin isomerase (epoxide-opening), encoded by SEEH1566_RS29645 or SEEH1566_RS27545.
- 9-cis-Neoxanthin <=> 9-cis-Violaxanthin in the cytosol. violaxanthin-neoxanthin isomerase (epoxide-opening), encoded by SEEH1566_RS29645 or SEEH1566_RS27545.